One subsystem of EMBL GEMs Clostridium pasteurianum BC1, a genome-scale metabolic model of Clostridium pasteurianum BC1: 4 reactions.
The model file names no subsystems; reactions are grouped by the subsystem or pathway that their identifiers have in BiGG, VMH, KEGG or MetaCyc, so a group may be only a fragment of its pathway.

1. 3 Hydroxyacyl ACPCoA Transacylase
   (R)-3-Hydroxyhexanoyl-[acyl-carrier protein] + CoA <-> Acyl carrier protein + (R)-Hydroxyhexanoyl-CoA  (cytosol)

2. 3 Hydroxyacyl ACPCoA Transacylase
   (R)-3-Hydroxyoctanoyl-[acyl-carrier protein] + CoA <-> Acyl carrier protein + (R)-Hydroxyoctanoyl-CoA  (cytosol)

3. 3R  3 Hydroxyacyl CoANADP oxidoreductase, EC 1.1.1.36
   3-Oxooctanoyl-CoA + H+ + NADPH <-> NADP+ + (R)-Hydroxyoctanoyl-CoA  (cytosol)

4. 3R  3 Hydroxyacyl CoANADP oxidoreductase, EC 1.1.1.36
   3-Oxohexanoyl-CoA + H+ + NADPH <-> NADP+ + (R)-Hydroxyhexanoyl-CoA  (cytosol)

Subsystem: PHAs Metabolism